SRR22360822_bin.19 (ParkinsonLab/Chicken_microbiome): m-cresol degradation
Organism: an organism or community that the file does not name
8 reactions and 1 gene.

reaction | equation | compartment | EC | gene rule | PMID
rxn00958_c0: 4-Hydroxybenzaldehyde:NADP+ oxidoreductase | H2O + NADP + p-Hydroxybenzaldehyde <-> 2 H+ + NADPH + 4-Hydroxybenzoate | cytosol | 1.2.1.7 | k141_158115_2997_1735 | -
rxn01033_c0: benzaldehyde:NADP+ oxidoreductase | H2O + NADP + Benzaldehyde <-> 2 H+ + NADPH + Benzoate | cytosol | 1.2.1.7 | k141_158115_2997_1735 | -
rxn03601_c0: p-Methylbenzaldehyde:NADP+ oxidoreductase | H2O + NADP + p-Tolualdehyde <-> 2 H+ + NADPH + Toluate | cytosol | 1.2.1.7 | k141_158115_2997_1735 | -
rxn12782_c0: Benzaldehyde dehydrogenase | H2O + NAD + p-Tolualdehyde <-> 2 H+ + NADH + Toluate | cytosol | 1.2.1.7 | k141_158115_2997_1735 | -
rxn03934_c0: rxn03934 | H2O + NADP + o-Tolualdehyde <-> 2 H+ + NADPH + o-Toluate | cytosol | 1.2.1.7 | k141_158115_2997_1735 | -
rxn03935_c0: rxn03935 | H2O + NADP + m-Tolualdehyde <-> 2 H+ + NADPH + m-toluate | cytosol | 1.2.1.7 | k141_158115_2997_1735 | -
rxn12781_c0: Benzaldehyde dehydrogenase | H2O + NAD + m-Tolualdehyde <-> 2 H+ + NADH + m-toluate | cytosol | 1.2.1.7 | k141_158115_2997_1735 | -
rxn07481_c0: 3-hydroxybenzaldehyde:NADP+ oxidoreductase | H2O + NADP + 3-Hydroxybenzaldehyde <-> 2 H+ + NADPH + 3-Hydroxybenzoate | cytosol | 1.2.1.7 | k141_158115_2997_1735 | -